Phenylalanine, tyrosine and tryptophan biosynthesis in an organism or community that the file does not name
Subsystem of Mpul_harm (saranicolesousa/S4WC), a genome-scale metabolic model of an organism or community that the file does not name. It holds 16 reactions and 12 genes.
The model file names no subsystems; reactions are grouped by the subsystem or pathway that their identifiers have in BiGG, VMH, KEGG or MetaCyc, so a group may be only a fragment of its pathway.

- NAD(1-) + (-)-quinate <-> 3-dehydroquinate + H+ + NADH(2-) in the cytosol. L-quinate:NAD+ 3-oxidoreductase (1.1.1.24|1.1.1.282), encoded by QBM86305.1 or QBM85731.1 or QBM88207.1.
- 3-dehydroquinate -> 3-dehydroshikimate + H2O in the cytosol. 3-Dehydroquinate hydro-lyase (4.2.1.10), encoded by QBM87955.1.
- 3-dehydroshikimate + 2 H+ + NADPH(4-) -> NADP(3-) + shikimate in the cytosol. Shikimate:NADP+ 3-oxidoreductase (1.1.1.25|1.1.1.282), encoded by QBM86305.1 or QBM85731.1 or QBM88207.1.
- NADP(3-) + (1s,4s)-prephenate(2-) -> 3-(4-hydroxyphenyl)pyruvate + CO2 + NADPH(4-) in the cytosol. Prephenate:NADP+ oxidoreductase(decarboxylating) (1.3.1.13), encoded by QBM90179.1.
- ATP(4-) + shikimate -> ADP(3-) + 2 H+ + shikimate 5-phosphate(3-) in the cytosol. ATP:shikimate 3-phosphotransferase (2.7.1.71), encoded by QBM87955.1.
- phosphonatoenolpyruvate + shikimate 5-phosphate(3-) -> 5-O-(1-carboxylatovinyl)-3-phosphonatoshikimate + phosphate in the cytosol. Phosphoenolpyruvate:3-phosphoshikimate 5-O-(1-carboxyvinyl)-transferase (2.5.1.19), encoded by QBM87955.1.
- 5-O-(1-carboxylatovinyl)-3-phosphonatoshikimate -> chorismate(2-) + phosphate in the cytosol. 5-O-(1-Carboxyvinyl)-3-phosphoshikimate phosphate-lyase (chorismate-forming) (4.2.3.5), encoded by QBM90619.1.
- chorismate(2-) + L-glutamine zwitterion -> anthranilate + L-glutamate + H+ + pyruvate in the cytosol. Chorismate pyruvate-lyase (amino-accepting) (4.1.3.27), encoded by QBM86526.1.
- anthranilate + 5-O-phosphonato-alpha-D-ribofuranosyl diphosphate(5-) -> diphosphate(3-) + N-(5-phosphonato-beta-D-ribosyl)anthranilate in the cytosol. N-(5-Phospho-D-ribosyl)anthranilate:pyrophosphate phosphoribosyl-transferase (2.4.2.18), encoded by QBM86886.1.
- N-(5-phosphonato-beta-D-ribosyl)anthranilate -> 1-(2-carboxylatophenylamino)-1-deoxy-D-ribulose 5-phosphate(3-) in the cytosol. N-(5-Phospho-D-ribosyl)anthranilate ketol-isomerase (5.3.1.24), encoded by QBM87160.1.
- 1-(2-carboxylatophenylamino)-1-deoxy-D-ribulose 5-phosphate(3-) + H+ -> (1S,2R)-1-C-(indol-3-yl)glycerol 3-phosphate(2-) + CO2 + H2O in the cytosol. 1-(2-Carboxyphenylamino)-1-deoxy-D-ribulose-5-phosphate carboxy-lyase(cyclizing) (4.1.1.48), encoded by QBM87160.1.
- chorismate(2-) + ammonium -> anthranilate + H2O + H+ + pyruvate in the cytosol. chorismate pyruvate-lyase (amino-accepting anthranilate-forming) (4.1.3.27), encoded by QBM86526.1.
- chorismate(2-) -> (1s,4s)-prephenate(2-) in the cytosol. Chorismate pyruvatemutase (5.4.99.5), encoded by QBM87858.1.
- H+ + (1s,4s)-prephenate(2-) -> CO2 + H2O + keto-phenylpyruvate in the cytosol. prephenate hydro-lyase (decarboxylating phenylpyruvate-forming) (4.2.1.51|4.2.1.91), encoded by QBM85718.1.
- D-erythrose 4-phosphate(2-) + H2O + phosphonatoenolpyruvate -> 2-dehydro-3-deoxy-D-arabino-heptonate 7-phosphate + phosphate in the cytosol. Phosphoenolpyruvate:D-erythrose-4-phosphate C-(1-carboxyvinyl)transferase (phosphate hydrolysing. 2-carboxy-2-oxoethyl-forming) (2.5.1.54), encoded by QBM87647.1.
- 2-dehydro-3-deoxy-D-arabino-heptonate 7-phosphate -> 3-dehydroquinate + phosphate in the cytosol. 2-Dehydro-3-deoxy-D-arabino-heptonate 7-phosphate phosphate-lyase (cyclyzing) (4.2.3.4), encoded by QBM87955.1.

Genes: QBM86305.1, QBM85731.1, QBM88207.1, QBM90179.1, QBM86886.1, QBM87955.1, QBM87647.1, QBM87160.1, QBM86526.1, QBM85718.1, QBM90619.1, QBM87858.1